A KEGG organism pathway
Organism: Synechococcus sp. WH 8103 (Prokaryotes > Bacteria > Cyanobacteriota > Synechococcus)
Derived from the reference map by orthology, which does not show that the pathway is active here.

Reactions:
  UDP-N-acetyl-alpha-D-glucosamine => UDP-N-acetyl-3-(1-carboxyvinyl)-D-glucosamine. Phosphoenolpyruvate + UDP-N-acetyl-alpha-D-glucosamine <=> UDP-N-acetyl-3-(1-carboxyvinyl)-D-glucosamine + Orthophosphate (R00660, EC 2.5.1.7). Catalysed by UDP-N-acetylglucosamine 1-carboxyvinyltransferase: murA (SynWH8103_01862).
  UDP-N-acetyl-3-(1-carboxyvinyl)-D-glucosamine => UDP-N-acetylmuramate. UDP-N-acetylmuramate + NAD+ <=> UDP-N-acetyl-3-(1-carboxyvinyl)-D-glucosamine + NADH + H+ (R03191, EC 1.3.1.98). Catalysed by UDP-N-acetylmuramate dehydrogenase: murB (SynWH8103_00026).
  UDP-N-acetylmuramate => UDP-N-acetylmuramoyl-L-alanine. ATP + UDP-N-acetylmuramate + L-Alanine <=> ADP + Orthophosphate + UDP-N-acetylmuramoyl-L-alanine (R03193, EC 6.3.2.8). Catalysed by UDP-N-acetylmuramate--alanine ligase: murC (SynWH8103_00027).
  UDP-N-acetylmuramoyl-L-alanine => UDP-N-acetylmuramoyl-L-alanyl-D-glutamate. ATP + UDP-N-acetylmuramoyl-L-alanine + D-Glutamate <=> ADP + Orthophosphate + UDP-N-acetylmuramoyl-L-alanyl-D-glutamate (R02783, EC 6.3.2.9). Catalysed by UDP-N-acetylmuramoylalanine--D-glutamate ligase: murD (SynWH8103_00610).
  UDP-N-acetylmuramoyl-L-alanyl-gamma-D-glutamyl-L-lysine + D-Alanyl-D-alanine => UDPMurNAc(oyl-L-Ala-D-gamma-Glu-L-Lys-D-Ala-D-Ala). ATP + UDP-N-acetylmuramoyl-L-alanyl-gamma-D-glutamyl-L-lysine + D-Alanyl-D-alanine <=> ADP + Orthophosphate + UDPMurNAc(oyl-L-Ala-D-gamma-Glu-L-Lys-D-Ala-D-Ala) (R04573, EC 6.3.2.10). Catalysed by UDP-N-acetylmuramoyl-tripeptide--D-alanyl-D-alanine ligase: murF (SynWH8103_01134).
  UDPMurNAc(oyl-L-Ala-D-gamma-Glu-L-Lys-D-Ala-D-Ala) + di-trans,poly-cis-Undecaprenyl phosphate => MurAc(oyl-L-Ala-D-gamma-Glu-L-Lys-D-Ala-D-Ala)-diphospho-undecaprenol. UDPMurNAc(oyl-L-Ala-D-gamma-Glu-L-Lys-D-Ala-D-Ala) + di-trans,poly-cis-Undecaprenyl phosphate <=> UMP + MurAc(oyl-L-Ala-D-gamma-Glu-L-Lys-D-Ala-D-Ala)-diphospho-undecaprenol (R05629, EC 2.7.8.13). Catalysed by phospho-N-acetylmuramoyl-pentapeptide-transferase: mraY (SynWH8103_02905).
  MurAc(oyl-L-Ala-D-gamma-Glu-L-Lys-D-Ala-D-Ala)-diphospho-undecaprenol => Undecaprenyl-diphospho-N-acetylmuramoyl-(N-acetylglucosamine)-L-alanyl-gamma-D-glutamyl-L-lysyl-D-alanyl-D-alanine. MurAc(oyl-L-Ala-D-gamma-Glu-L-Lys-D-Ala-D-Ala)-diphospho-undecaprenol + UDP-N-acetyl-alpha-D-glucosamine <=> Undecaprenyl-diphospho-N-acetylmuramoyl-(N-acetylglucosamine)-L-alanyl-gamma-D-glutamyl-L-lysyl-D-alanyl-D-alanine + UDP (R05662, EC 2.4.1.227). Catalysed by UDP-N-acetylglucosamine--N-acetylmuramyl-(pentapeptide) pyrophosphoryl-undecaprenol N-acetylglucosamine transferase: murG (SynWH8103_02676).
  UDP-N-acetylmuramoyl-L-alanyl-D-glutamate => UDP-N-acetylmuramoyl-L-alanyl-gamma-D-glutamyl-meso-2,6-diaminopimelate. ATP + UDP-N-acetylmuramoyl-L-alanyl-D-glutamate + meso-2,6-Diaminoheptanedioate <=> ADP + Orthophosphate + UDP-N-acetylmuramoyl-L-alanyl-gamma-D-glutamyl-meso-2,6-diaminopimelate (R02788, EC 6.3.2.13). Catalysed by UDP-N-acetylmuramoyl-L-alanyl-D-glutamate--2,6-diaminopimelate ligase: murE (SynWH8103_01937).
  UDP-N-acetylmuramoyl-L-alanyl-gamma-D-glutamyl-meso-2,6-diaminopimelate + D-Alanyl-D-alanine => UDP-N-acetylmuramoyl-L-alanyl-D-glutamyl-6-carboxy-L-lysyl-D-alanyl-D-alanine. ATP + UDP-N-acetylmuramoyl-L-alanyl-gamma-D-glutamyl-meso-2,6-diaminopimelate + D-Alanyl-D-alanine <=> ADP + Orthophosphate + UDP-N-acetylmuramoyl-L-alanyl-D-glutamyl-6-carboxy-L-lysyl-D-alanyl-D-alanine (R04617, EC 6.3.2.10). Catalysed by UDP-N-acetylmuramoyl-tripeptide--D-alanyl-D-alanine ligase: murF.
  UDP-N-acetylmuramoyl-L-alanyl-D-glutamyl-6-carboxy-L-lysyl-D-alanyl-D-alanine + di-trans,poly-cis-Undecaprenyl phosphate => Undecaprenyl-diphospho-N-acetylmuramoyl-L-alanyl-D-glutamyl-meso-2,6-diaminopimeloyl-D-alanyl-D-alanine. UDP-N-acetylmuramoyl-L-alanyl-D-glutamyl-6-carboxy-L-lysyl-D-alanyl-D-alanine + di-trans,poly-cis-Undecaprenyl phosphate <=> UMP + Undecaprenyl-diphospho-N-acetylmuramoyl-L-alanyl-D-glutamyl-meso-2,6-diaminopimeloyl-D-alanyl-D-alanine (R05630, EC 2.7.8.13). Catalysed by phospho-N-acetylmuramoyl-pentapeptide-transferase: mraY.
  Undecaprenyl-diphospho-N-acetylmuramoyl-L-alanyl-D-glutamyl-meso-2,6-diaminopimeloyl-D-alanyl-D-alanine => Undecaprenyl-diphospho-N-acetylmuramoyl-(N-acetylglucosamine)-L-alanyl-D-glutamyl-meso-2,6-diaminopimeloyl-D-alanyl-D-alanine. Undecaprenyl-diphospho-N-acetylmuramoyl-L-alanyl-D-glutamyl-meso-2,6-diaminopimeloyl-D-alanyl-D-alanine + UDP-N-acetyl-alpha-D-glucosamine <=> Undecaprenyl-diphospho-N-acetylmuramoyl-(N-acetylglucosamine)-L-alanyl-D-glutamyl-meso-2,6-diaminopimeloyl-D-alanyl-D-alanine + UDP (R05032, EC 2.4.1.227). Catalysed by UDP-N-acetylglucosamine--N-acetylmuramyl-(pentapeptide) pyrophosphoryl-undecaprenol N-acetylglucosamine transferase: murG.
  UDP-N-acetyl-3-(1-carboxyvinyl)-D-glucosamine => UDP-N-acetylmuramate. UDP-N-acetylmuramate + NADP+ <=> UDP-N-acetyl-3-(1-carboxyvinyl)-D-glucosamine + NADPH + H+ (R03192, EC 1.3.1.98). Catalysed by UDP-N-acetylmuramate dehydrogenase: murB.
  D-Alanine <=> D-Alanyl-D-alanine. ATP + 2 D-Alanine <=> ADP + Orthophosphate + D-Alanyl-D-alanine (R01150, EC 6.3.2.4). Catalysed by D-alanine-D-alanine ligase: SynWH8103_01872.
  trans,trans-Farnesyl diphosphate => di-trans,poly-cis-Undecaprenyl diphosphate. trans,trans-Farnesyl diphosphate + 8 Isopentenyl diphosphate <=> di-trans,poly-cis-Undecaprenyl diphosphate + 8 Diphosphate (R06447, EC 2.5.1.31). Catalysed by undecaprenyl diphosphate synthase: uppS (SynWH8103_01068).
  di-trans,poly-cis-Undecaprenyl diphosphate => di-trans,poly-cis-Undecaprenyl phosphate. di-trans,poly-cis-Undecaprenyl diphosphate + H2O <=> di-trans,poly-cis-Undecaprenyl phosphate + Orthophosphate (R05627, EC 3.6.1.27). Catalysed by undecaprenyl-diphosphatase: uppP (SynWH8103_02519).

Other genes on the map:
  mrcA (SynWH8103_01910): penicillin-binding-like protein 1A (PBP1A)(transpeptidase) [K05366; EC 2.4.99.28, 3.4.16.4]
  mrdA (SynWH8103_00051): transpeptidase involved in septal peptidoglycan ynthesis (peptidoglycan synthetase precursor) [K05515; EC 3.4.16.4]
  ftsI (SynWH8103_02014): transpeptidase involved in septal peptidoglycan ynthesis (peptidoglycan synthetase precursor) [K03587; EC 3.4.16.4]
  pbp4 (SynWH8103_01387): penicillin-binding-like protein Pbp4 [K07259; EC 3.4.16.4, 3.4.21.-]
  SynWH8103_01241: D-alanyl-D-alanine carboxypeptidase family protein [K07260; EC 3.4.17.14]

Name of this pathway: Peptidoglycan biosynthesis - Synechococcus sp. WH 8103
KEGG pathway synw00550
Class: Metabolism > Glycan biosynthesis and metabolism
